# Biosynthesis of secondary metabolites - Nostoc sp. UHCC 0926 (part 2 of 2)
KEGG pathway nosq01110
Organism: Nostoc sp. UHCC 0926 (Prokaryotes > Bacteria > Cyanobacteriota > Nostoc)
Genes are placed on KEGG's reference pathway by orthology. The organism may not use every step.
Only part of this genome's gene assignments is listed here.

Further reactions
Glycine <=> Ammonia. Glycine + Tetrahydrofolate + NAD+ <=> 5,10-Methylenetetrahydrofolate + Ammonia + CO2 + NADH + H+ (R01221, EC 1.4.1.27). Catalysed by glycine cleavage system P protein (glycine dehydrogenase): gcvP (PQG02_21675); dihydrolipoyl dehydrogenase: lpdA (PQG02_08360); glycine cleavage system T protein (aminomethyltransferase): gcvT (PQG02_21685); glycine cleavage system H protein: gcvH (PQG02_21680).
GTP <=> 2,5-Diamino-6-(5-phospho-D-ribosylamino)pyrimidin-4(3H)-one. GTP + 4 H2O <=> Formate + 2,5-Diamino-6-(5-phospho-D-ribosylamino)pyrimidin-4(3H)-one + 2 Orthophosphate (R00425, EC 3.5.4.25). Catalysed by 3,4-dihydroxy 2-butanone 4-phosphate synthase / GTP cyclohydrolase II: ribBA (PQG02_01975), ribA (PQG02_28240).
2,5-Diamino-6-(5-phospho-D-ribosylamino)pyrimidin-4(3H)-one <=> 5-Amino-6-(5'-phosphoribosylamino)uracil. 2,5-Diamino-6-(5-phospho-D-ribosylamino)pyrimidin-4(3H)-one + H2O <=> 5-Amino-6-(5'-phosphoribosylamino)uracil + Ammonia (R03459, EC 3.5.4.26). Catalysed by diaminohydroxyphosphoribosylaminopyrimidine deaminase / 5-amino-6-(5-phosphoribosylamino)uracil reductase: ribD (PQG02_11405).
5-Amino-6-(5'-phosphoribosylamino)uracil <=> 5-Amino-6-(5'-phospho-D-ribitylamino)uracil. 5-Amino-6-(5'-phospho-D-ribitylamino)uracil + NADP+ <=> 5-Amino-6-(5'-phosphoribosylamino)uracil + NADPH + H+ (R03458, EC 1.1.1.193). Catalysed by diaminohydroxyphosphoribosylaminopyrimidine deaminase / 5-amino-6-(5-phosphoribosylamino)uracil reductase: ribD.
D-Ribulose 5-phosphate <=> L-3,4-Dihydroxybutan-2-one 4-phosphate. D-Ribulose 5-phosphate <=> L-3,4-Dihydroxybutan-2-one 4-phosphate + Formate (R07281, EC 4.1.99.12). Catalysed by 3,4-dihydroxy 2-butanone 4-phosphate synthase / GTP cyclohydrolase II: ribBA, ribA.
5-Amino-6-(1-D-ribitylamino)uracil + L-3,4-Dihydroxybutan-2-one 4-phosphate <=> 6,7-Dimethyl-8-(D-ribityl)lumazine. 5-Amino-6-(1-D-ribitylamino)uracil + L-3,4-Dihydroxybutan-2-one 4-phosphate <=> 6,7-Dimethyl-8-(D-ribityl)lumazine + 2 H2O + Orthophosphate (R04457, EC 2.5.1.78). Catalysed by 6,7-dimethyl-8-ribityllumazine synthase: ribH (PQG02_18515).
4-Hydroxy-3-polyprenylbenzoate <=> 2-Polyprenylphenol. 2-Polyprenylphenol + CO2 <=> 4-Hydroxy-3-polyprenylbenzoate (R04985, EC 4.1.1.98). Catalysed by 4-hydroxy-3-polyprenylbenzoate decarboxylase: PQG02_10075.
Uroporphyrinogen III <=> Precorrin 2. 2 S-Adenosyl-L-methionine + Uroporphyrinogen III <=> 2 S-Adenosyl-L-homocysteine + Precorrin 2 (R03194, EC 2.1.1.107). Catalysed by uroporphyrin-III C-methyltransferase: cobA (PQG02_26680); uroporphyrinogen III methyltransferase / synthase: cobA.
Anthraniloyl-CoA <=> 2-Methylquinolin-4-ol. Anthraniloyl-CoA + 2 Malonyl-CoA <=> 2-Methylquinolin-4-ol + 3 CO2 + 3 CoA (R12049, EC 2.3.1.-). Catalysed by acyl carrier protein: acpP (PQG02_10665).
Indoleglycerol phosphate <=> Indole. Indoleglycerol phosphate <=> Indole + D-Glyceraldehyde 3-phosphate (R02340, EC 4.2.1.20). Catalysed by tryptophan synthase alpha chain: trpA.
L-Methionine <=> S-Adenosyl-L-methionine. Orthophosphate + Diphosphate + S-Adenosyl-L-methionine <=> ATP + L-Methionine + H2O (R00177, EC 2.5.1.6). Catalysed by S-adenosylmethionine synthetase: metK (PQG02_30005).
Phosphoenolpyruvate <=> 3-Phosphonopyruvate (R00661, EC 5.4.2.9). Catalysed by phosphoenolpyruvate phosphomutase: aepX (PQG02_25440).
3-Phosphonopyruvate <=> Phosphonoacetaldehyde. 3-Phosphonopyruvate <=> Phosphonoacetaldehyde + CO2 (R04053, EC 4.1.1.82). Catalysed by phosphonopyruvate decarboxylase: aepY (PQG02_25445).
Citrate <=> cis-Aconitate. Citrate <=> cis-Aconitate + H2O (R01325, EC 4.2.1.3). Catalysed by aconitate hydratase 2 / 2-methylisocitrate dehydratase: acnB (PQG02_26600).
cis-Aconitate <=> Isocitrate. Isocitrate <=> cis-Aconitate + H2O (R01900, EC 4.2.1.3). Catalysed by aconitate hydratase 2 / 2-methylisocitrate dehydratase: acnB.
3-Methyl-2-oxobutanoic acid <=> 2-Dehydropantoate. 5,10-Methylenetetrahydrofolate + 3-Methyl-2-oxobutanoic acid + H2O <=> Tetrahydrofolate + 2-Dehydropantoate (R01226, EC 2.1.2.11). Catalysed by 3-methyl-2-oxobutanoate hydroxymethyltransferase: panB (PQG02_08290).
L-Arogenate <=> L-Phenylalanine. L-Arogenate <=> L-Phenylalanine + H2O + CO2 (R00691, EC 4.2.1.51). Catalysed by prephenate dehydratase: pheA.
L-Histidine => Hercynine. L-Histidine + 3 S-Adenosyl-L-methionine + H+ <=> Hercynine + 3 S-Adenosyl-L-homocysteine (R01169, EC 2.1.1.44). Catalysed by L-histidine Nalpha-methyltransferase: egtD (PQG02_00960).
Acyl-carrier protein + Malonyl-CoA <=> Malonyl-[acyl-carrier protein]. Malonyl-CoA + Acyl-carrier protein <=> CoA + Malonyl-[acyl-carrier protein] (R01626, EC 2.3.1.39). Catalysed by [acyl-carrier-protein] S-malonyltransferase: fabD (PQG02_01760).
Acetyl-CoA <=> Malonyl-CoA. ATP + Acetyl-CoA + HCO3- <=> ADP + Orthophosphate + Malonyl-CoA (R00742, EC 6.4.1.2). Catalysed by acetyl-CoA carboxylase, biotin carboxylase subunit: accC (PQG02_03810); acetyl-CoA carboxylase carboxyl transferase subunit beta: accD (PQG02_30345); acetyl-CoA carboxylase biotin carboxyl carrier protein: accB (PQG02_09225).
Acetate <=> Acetyl-CoA. ATP + Acetate + CoA <=> AMP + Diphosphate + Acetyl-CoA (R00235, EC 6.2.1.1). Catalysed by acetyl-CoA synthetase: acs (PQG02_12420).
Malonyl-CoA <=> Dodecanoyl-[acyl-carrier protein]. Malonyl-CoA + Acetyl-CoA <=> Dodecanoyl-[acyl-carrier protein] (R11671). Catalysed by 3-oxoacyl-[acyl-carrier protein] reductase: PQG02_19550, PQG02_34950; enoyl-[acyl-carrier protein] reductase I: fabI (PQG02_26000); [acyl-carrier-protein] S-malonyltransferase: fabD.
Phosphoenolpyruvate + Glycerone <=> Pyruvate + Glycerone phosphate (R01012, EC 2.7.1.121). Catalysed by phosphoenolpyruvate---glycerone phosphotransferase subunit DhaK: dhaK (PQG02_22445).
Pyruvate <=> Phosphoenolpyruvate. ATP + Pyruvate <=> ADP + Phosphoenolpyruvate (R00200, EC 2.7.1.40). Catalysed by pyruvate kinase: pyk (PQG02_01270), pyk (PQG02_11210).
Pyruvate <=> Acetyl-CoA. Pyruvate + CoA + NAD+ <=> Acetyl-CoA + CO2 + NADH + H+ (R00209, EC 1.2.1.104). Catalysed by pyruvate dehydrogenase E1 component subunit alpha: pdhA (PQG02_22430); dihydrolipoyl dehydrogenase: lpdA.
Pyruvate <=> Acetyl-CoA. 2 Reduced ferredoxin + Acetyl-CoA + CO2 + 2 H+ <=> 2 Oxidized ferredoxin + Pyruvate + CoA (R01196, EC 1.2.7.1). Catalysed by pyruvate-ferredoxin/flavodoxin oxidoreductase: nifJ (PQG02_24285).
Geranylgeranyl diphosphate <=> Phytyl diphosphate. Geranylgeranyl diphosphate + 3 H+ + 3 NADPH <=> Phytyl diphosphate + 3 NADP+ (R02063, EC 1.3.1.83). Catalysed by geranylgeranyl diphosphate/geranylgeranyl-bacteriochlorophyllide a reductase: chlP (PQG02_21510).
Geranylgeranyl diphosphate <=> all-trans-Nonaprenyl diphosphate. Geranylgeranyl diphosphate + 5 Isopentenyl diphosphate <=> all-trans-Nonaprenyl diphosphate + 5 Diphosphate (R09251, EC 2.5.1.85). Catalysed by all-trans-nonaprenyl-diphosphate synthase: sds (PQG02_10160).
Dimethylallyl diphosphate <=> tRNA containing 6-isopentenyladenosine. Dimethylallyl diphosphate + tRNA adenine <=> Diphosphate + tRNA containing 6-isopentenyladenosine (R01122, EC 2.5.1.75). Catalysed by tRNA dimethylallyltransferase: miaA (PQG02_03635).
(S)-2-Acetolactate <=> (R)-Acetoin. (S)-2-Acetolactate <=> (R)-Acetoin + CO2 (R02948, EC 4.1.1.5). Catalysed by acetolactate decarboxylase: budA (PQG02_18070).
L-Valine <=> 3-Methyl-2-oxobutanoic acid. L-Valine + H2O + NAD+ <=> 3-Methyl-2-oxobutanoic acid + Ammonia + NADH + H+ (R01434, EC 1.4.1.9). Catalysed by leucine dehydrogenase: scyB (PQG02_20680).
L-Isoleucine <=> (S)-3-Methyl-2-oxopentanoic acid. L-Isoleucine + NAD+ + H2O <=> (S)-3-Methyl-2-oxopentanoic acid + Ammonia + NADH + H+ (R02196, EC 1.4.1.9). Catalysed by leucine dehydrogenase: scyB.
L-Histidine <=> Histamine. L-Histidine <=> Histamine + CO2 (R01167, EC 4.1.1.22). Catalysed by histidine decarboxylase: PQG02_27615.
2-Oxoglutarate <=> Succinyl-CoA. 2-Oxoglutarate + CoA + NAD+ <=> Succinyl-CoA + CO2 + NADH + H+ (R08549, EC 1.2.1.105). Catalysed by dihydrolipoyl dehydrogenase: lpdA.
L-Glutamate <=> L-Glutamyl 5-phosphate. ATP + L-Glutamate <=> ADP + L-Glutamyl 5-phosphate (R00239, EC 2.7.2.11). Catalysed by glutamate 5-kinase: proB (PQG02_09875).
N-Acetyl-L-glutamate <=> N-Acetyl-L-glutamate 5-phosphate. ATP + N-Acetyl-L-glutamate <=> ADP + N-Acetyl-L-glutamate 5-phosphate (R02649, EC 2.7.2.8). Catalysed by acetylglutamate kinase: argB (PQG02_12295).
L-Glutamate + L-Aspartate 4-semialdehyde <=> 2-Oxoglutarate + L-2,4-Diaminobutanoate (R06977, EC 2.6.1.76). Catalysed by diaminobutyrate-2-oxoglutarate transaminase: ectB (PQG02_34545).
Uroporphyrinogen I <=> Coproporphyrinogen I. Uroporphyrinogen I <=> Coproporphyrinogen I + 4 CO2 (R04972, EC 4.1.1.37). Catalysed by uroporphyrinogen decarboxylase: hemE.
Protoporphyrin <=> Magnesium protoporphyrin. ATP + Protoporphyrin + Magnesium cation + H2O <=> ADP + Orthophosphate + Magnesium protoporphyrin + 2 H+ (R03877, EC 6.6.1.1). Catalysed by magnesium chelatase subunit H: bchH (PQG02_11635), PQG02_23815; magnesium chelatase subunit D: bchD (PQG02_21230); magnesium chelatase subunit I: bchI (PQG02_07090).
Magnesium protoporphyrin <=> Magnesium protoporphyrin monomethyl ester. S-Adenosyl-L-methionine + Magnesium protoporphyrin <=> S-Adenosyl-L-homocysteine + Magnesium protoporphyrin monomethyl ester (R04237, EC 2.1.1.11). Catalysed by magnesium-protoporphyrin O-methyltransferase: bchM (PQG02_00930).
Magnesium protoporphyrin monomethyl ester <=> 13(1)-Hydroxy-magnesium-protoporphyrin IX 13-monomethyl ester. Magnesium protoporphyrin monomethyl ester + NADPH + H+ + Oxygen <=> 13(1)-Hydroxy-magnesium-protoporphyrin IX 13-monomethyl ester + NADP+ + H2O (R06265, EC 1.14.13.81). Catalysed by magnesium-protoporphyrin IX monomethyl ester (oxidative) cyclase: acsF (PQG02_06045).
13(1)-Hydroxy-magnesium-protoporphyrin IX 13-monomethyl ester <=> 13(1)-Oxo-magnesium-protoporphyrin IX 13-monomethyl ester. 13(1)-Hydroxy-magnesium-protoporphyrin IX 13-monomethyl ester + NADPH + H+ + Oxygen <=> 13(1)-Oxo-magnesium-protoporphyrin IX 13-monomethyl ester + NADP+ + 2 H2O (R06266, EC 1.14.13.81). Catalysed by magnesium-protoporphyrin IX monomethyl ester (oxidative) cyclase: acsF.
13(1)-Oxo-magnesium-protoporphyrin IX 13-monomethyl ester <=> Divinylprotochlorophyllide. 13(1)-Oxo-magnesium-protoporphyrin IX 13-monomethyl ester + NADPH + H+ + Oxygen <=> Divinylprotochlorophyllide + NADP+ + 2 H2O (R06267, EC 1.14.13.81). Catalysed by magnesium-protoporphyrin IX monomethyl ester (oxidative) cyclase: acsF.
3-Phospho-D-glycerate <=> 3-Phosphonooxypyruvate. 3-Phospho-D-glycerate + NAD+ <=> 3-Phosphonooxypyruvate + NADH + H+ (R01513, EC 1.1.1.95). Catalysed by D-3-phosphoglycerate dehydrogenase / 2-oxoglutarate reductase: serA (PQG02_12805).
L-Serine <=> Pyruvate. L-Serine <=> Pyruvate + Ammonia (R00220, EC 4.3.1.19). Catalysed by threonine dehydratase: ilvA (PQG02_06120).
L-Homocysteine <=> L-Methionine. 5-Methyltetrahydrofolate + L-Homocysteine <=> Tetrahydrofolate + L-Methionine (R00946, EC 2.1.1.13). Catalysed by 5-methyltetrahydrofolate--homocysteine methyltransferase: metH (PQG02_01955).
2-(2'-Methylthio)ethylmalic acid <=> 3-(2'-Methylthio)ethylmalic acid (R08620, EC 4.2.1.170). Catalysed by 3-isopropylmalate/(R)-2-methylmalate dehydratase large subunit: leuC.
L-Homocysteine <=> L-Methionine. 5-Methyltetrahydropteroyltri-L-glutamate + L-Homocysteine <=> Tetrahydropteroyltri-L-glutamate + L-Methionine (R04405, EC 2.1.1.14). Catalysed by 5-methyltetrahydropteroyltriglutamate--homocysteine methyltransferase: metE (PQG02_17470).
2-Phospho-D-glycerate <=> Phosphoenolpyruvate. 2-Phospho-D-glycerate <=> Phosphoenolpyruvate + H2O (R00658, EC 4.2.1.11). Catalysed by enolase 1/2/3: eno (PQG02_01985).
2-Phospho-D-glycerate <=> 3-Phospho-D-glycerate (R01518, EC 5.4.2.12). Catalysed by 2,3-bisphosphoglycerate-independent phosphoglycerate mutase: gpmI (PQG02_10430).
Ammonia <=> L-Glutamine. L-Glutamine + H2O <=> L-Glutamate + Ammonia (R00256, EC 3.5.1.2, 6.3.5.5). Catalysed by glutaminase: glsA (PQG02_23425), glsA (PQG02_27520); carbamoyl-phosphate synthase large subunit: carB; carbamoyl-phosphate synthase small subunit: carA; phosphoribosylformylglycinamidine synthase subunit PurQ / glutaminase: purQ (PQG02_07230).
L-Proline <=> (S)-1-Pyrroline-5-carboxylate. L-Proline + NAD+ <=> (S)-1-Pyrroline-5-carboxylate + NADH + H+ (R01248, EC 1.5.1.2). Catalysed by pyrroline-5-carboxylate reductase: proC (PQG02_24760).
L-Proline <=> (S)-1-Pyrroline-5-carboxylate. L-Proline + NADP+ <=> (S)-1-Pyrroline-5-carboxylate + NADPH + H+ (R01251, EC 1.5.1.2). Catalysed by pyrroline-5-carboxylate reductase: proC.
L-Proline <=> (S)-1-Pyrroline-5-carboxylate. L-Proline + Quinone <=> (S)-1-Pyrroline-5-carboxylate + Hydroquinone (R01253, EC 1.5.5.2). Catalysed by RHH-type transcriptional regulator, proline utilization regulon repressor / proline dehydrogenase / delta 1-pyrroline-5-carboxylate dehydrogenase: pruA (PQG02_21820).
ATP + Glycerol <=> ADP + sn-Glycerol 3-phosphate (R00847, EC 2.7.1.30). Catalysed by glycerol kinase: glpK (PQG02_00970).
ADP <=> ATP. ATP + NDP <=> ADP + Nucleoside triphosphate (R00331, EC 2.7.4.6). Catalysed by nucleoside-diphosphate kinase: ndk (PQG02_12355).
N-Acetyl-L-glutamate 5-semialdehyde <=> N-Acetyl-L-glutamate 5-phosphate. N-Acetyl-L-glutamate 5-semialdehyde + Orthophosphate + NADP+ <=> N-Acetyl-L-glutamate 5-phosphate + NADPH + H+ (R03443, EC 1.2.1.38). Catalysed by N-acetyl-gamma-glutamyl-phosphate reductase: argC (PQG02_00975), argC (PQG02_01980).
sn-Glycerol 3-phosphate <=> 1-Acyl-sn-glycerol 3-phosphate. Acyl phosphate + sn-Glycerol 3-phosphate <=> 1-Acyl-sn-glycerol 3-phosphate + Orthophosphate (R12241, EC 2.3.1.275). Catalysed by acyl phosphate:glycerol-3-phosphate acyltransferase: plsY (PQG02_01215).
D-Ribulose 5-phosphate <=> D-Xylulose 5-phosphate (R01529, EC 5.1.3.1). Catalysed by ribulose-phosphate 3-epimerase: rpe (PQG02_02235).
D-Fructose 1,6-bisphosphate <=> Glycerone phosphate + D-Glyceraldehyde 3-phosphate (R01068, EC 4.1.2.13). Catalysed by fructose-bisphosphate aldolase, class II: fba (PQG02_22395).
D-Glyceraldehyde 3-phosphate <=> Glycerone phosphate (R01015, EC 5.3.1.1). Catalysed by triosephosphate isomerase (TIM): tpiA (PQG02_29825).
D-Glyceraldehyde 3-phosphate <=> 3-Phospho-D-glyceroyl phosphate. D-Glyceraldehyde 3-phosphate + Orthophosphate + NAD+ <=> 3-Phospho-D-glyceroyl phosphate + NADH + H+ (R01061, EC 1.2.1.12). Catalysed by glyceraldehyde 3-phosphate dehydrogenase (phosphorylating): gap (PQG02_11205).
D-Ribose 5-phosphate <=> D-Ribulose 5-phosphate (R01056, EC 5.3.1.6). Catalysed by ribose 5-phosphate isomerase A: rpiA (PQG02_17295).
D-Fructose 6-phosphate <=> D-Fructose 1,6-bisphosphate. D-Fructose 1,6-bisphosphate + H2O <=> D-Fructose 6-phosphate + Orthophosphate (R00762, EC 3.1.3.11). Catalysed by fructose-1,6-bisphosphatase I: fbp (PQG02_15825); fructose-1,6-bisphosphatase II / sedoheptulose-1,7-bisphosphatase: glpX (PQG02_22880).
2-Oxoadipate <=> Glutaryl-CoA. 2-Oxoadipate + CoA + NAD+ <=> Glutaryl-CoA + CO2 + NADH + H+ (R01933, EC 1.2.1.-). Catalysed by dihydrolipoyl dehydrogenase: lpdA.
Indole <=> L-Tryptophan. L-Serine + Indole <=> L-Tryptophan + H2O (R00674, EC 4.2.1.20). Catalysed by tryptophan synthase alpha chain: trpA.
L-Arginine <=> Agmatine. L-Arginine <=> Agmatine + CO2 (R00566, EC 4.1.1.19). Catalysed by arginine decarboxylase: speA (PQG02_12350).
Agmatine <=> Putrescine. Agmatine + H2O <=> Putrescine + Urea (R01157, EC 3.5.3.11). Catalysed by agmatinase: speB (PQG02_04835).
Prephenate <=> 3-(4-Hydroxyphenyl)pyruvate. Prephenate + NAD+ <=> 3-(4-Hydroxyphenyl)pyruvate + CO2 + NADH + H+ (R01728, EC 1.3.1.12). Catalysed by prephenate dehydrogenase: tyrA (PQG02_20650).
beta-D-Glucose 6-phosphate <=> D-Glucono-1,5-lactone 6-phosphate. beta-D-Glucose 6-phosphate + NADP+ <=> D-Glucono-1,5-lactone 6-phosphate + NADPH + H+ (R02736, EC 1.1.1.363, 1.1.1.49). Catalysed by glucose-6-phosphate 1-dehydrogenase: zwf (PQG02_15835), zwf (PQG02_33940).
D-Glucono-1,5-lactone 6-phosphate <=> 6-Phospho-D-gluconate. D-Glucono-1,5-lactone 6-phosphate + H2O <=> 6-Phospho-D-gluconate (R02035, EC 3.1.1.31). Catalysed by 6-phosphogluconolactonase: pgl (PQG02_24920).
beta-D-Glucose 6-phosphate <=> D-Glucono-1,5-lactone 6-phosphate. beta-D-Glucose 6-phosphate + NAD+ <=> D-Glucono-1,5-lactone 6-phosphate + NADH + H+ (R10907, EC 1.1.1.363). Catalysed by glucose-6-phosphate 1-dehydrogenase: zwf.
Starch <=> D-Glucose 1-phosphate. Starch + Orthophosphate <=> Amylose + D-Glucose 1-phosphate (R02111, EC 2.4.1.1). Catalysed by glycogen phosphorylase: glgP (PQG02_04690); 4-alpha-glucanotransferase: malQ (PQG02_02860).
Starch <=> Maltose + Dextrin. Starch <=> Dextrin + Maltose (R02112, EC 3.2.1.1). Catalysed by maltose alpha-D-glucosyltransferase / alpha-amylase: treS (PQG02_03425).
Maltodextrin <=> Maltose. Maltodextrin + H2O <=> Maltose (R11262, EC 3.2.1.1). Catalysed by maltose alpha-D-glucosyltransferase / alpha-amylase: treS.
L-Homoserine <=> O-Succinyl-L-homoserine. Succinyl-CoA + L-Homoserine <=> CoA + O-Succinyl-L-homoserine (R01777, EC 2.3.1.46). Catalysed by homoserine O-acetyltransferase/O-succinyltransferase: metX (PQG02_19045).
Succinate <=> Succinyl-CoA. ATP + Succinate + CoA <=> ADP + Orthophosphate + Succinyl-CoA (R00405, EC 6.2.1.5). Catalysed by succinyl-CoA synthetase alpha subunit: PQG02_12945.
L-Threonine <=> 2-Oxobutanoate. L-Threonine <=> 2-Oxobutanoate + Ammonia (R00996, EC 4.3.1.19). Catalysed by threonine dehydratase: ilvA.
Geranyl diphosphate <=> all-trans-Nonaprenyl diphosphate. Geranyl diphosphate + 7 Isopentenyl diphosphate <=> all-trans-Nonaprenyl diphosphate + 7 Diphosphate (R09250, EC 2.5.1.84). Catalysed by all-trans-nonaprenyl-diphosphate synthase: sds.
AMP <=> ADP. ATP + AMP <=> 2 ADP (R00127, EC 2.7.4.3). Catalysed by adenylate kinase: PQG02_24930.
IMP <=> 1-(5'-Phosphoribosyl)-5-formamido-4-imidazolecarboxamide. IMP + H2O <=> 1-(5'-Phosphoribosyl)-5-formamido-4-imidazolecarboxamide (R01127, EC 3.5.4.10). Catalysed by phosphoribosylaminoimidazolecarboxamide formyltransferase / IMP cyclohydrolase: purH (PQG02_06550).
Xanthosine 5'-phosphate <=> Xanthosine. Xanthosine 5'-phosphate + H2O <=> Xanthosine + Orthophosphate (R02719, EC 3.1.3.5). Catalysed by 5'/3'-nucleotidase: surE (PQG02_28730), surE (PQG02_30530).
Sulfate <=> Adenylyl sulfate. ATP + Sulfate <=> Diphosphate + Adenylyl sulfate (R00529, EC 2.7.7.4). Catalysed by sulfate adenylyltransferase: sat (PQG02_13045).
L-Asparagine <=> L-Aspartate. ATP + L-Aspartate + L-Glutamine + H2O <=> AMP + Diphosphate + L-Asparagine + L-Glutamate (R00578, EC 6.3.5.4). Catalysed by asparagine synthase (glutamine-hydrolysing): asnB (PQG02_19380), asnB (PQG02_34310).
(S)-Lactate <=> Pyruvate. (S)-Lactate + NAD+ <=> Pyruvate + NADH + H+ (R00703, EC 1.1.1.27). Catalysed by L-lactate dehydrogenase: PQG02_06065.
5-Phosphoribosylamine <=> 5-Phospho-alpha-D-ribose 1-diphosphate. 5-Phosphoribosylamine + Diphosphate + L-Glutamate <=> L-Glutamine + 5-Phospho-alpha-D-ribose 1-diphosphate + H2O (R01072, EC 2.4.2.14). Catalysed by amidophosphoribosyltransferase: purF (PQG02_05380).
L-Leucine <=> 4-Methyl-2-oxopentanoate. L-Leucine + H2O + NAD+ <=> 4-Methyl-2-oxopentanoate + Ammonia + NADH + H+ (R01088, EC 1.4.1.9). Catalysed by leucine dehydrogenase: scyB.
5-Phosphoribosylamine <=> 5'-Phosphoribosylglycinamide. ATP + 5-Phosphoribosylamine + Glycine <=> ADP + Orthophosphate + 5'-Phosphoribosylglycinamide (R04144, EC 6.3.4.13). Catalysed by phosphoribosylamine---glycine ligase: purD (PQG02_25780).
5'-Phosphoribosylglycinamide <=> 5'-Phosphoribosyl-N-formylglycinamide. 10-Formyltetrahydrofolate + 5'-Phosphoribosylglycinamide <=> Tetrahydrofolate + 5'-Phosphoribosyl-N-formylglycinamide (R04325, EC 2.1.2.2). Catalysed by phosphoribosylglycinamide formyltransferase 1: purN (PQG02_26535).
5'-Phosphoribosyl-N-formylglycinamide <=> 2-(Formamido)-N1-(5'-phosphoribosyl)acetamidine. ATP + 5'-Phosphoribosyl-N-formylglycinamide + L-Glutamine + H2O <=> ADP + Orthophosphate + 2-(Formamido)-N1-(5'-phosphoribosyl)acetamidine + L-Glutamate (R04463, EC 6.3.5.3). Catalysed by phosphoribosylformylglycinamidine synthase subunit PurS: purS (PQG02_07235); phosphoribosylformylglycinamidine synthase subunit PurQ / glutaminase: purQ; phosphoribosylformylglycinamidine synthase subunit PurL: purL (PQG02_05375).
5-Carboxyamino-1-(5-phospho-D-ribosyl)imidazole <=> 1-(5-Phospho-D-ribosyl)-5-amino-4-imidazolecarboxylate (R07405, EC 5.4.99.18). Catalysed by 5-(carboxyamino)imidazole ribonucleotide mutase: purE (PQG02_17740).
1-(5'-Phosphoribosyl)-5-amino-4-(N-succinocarboxamide)-imidazole <=> 1-(5'-Phosphoribosyl)-5-amino-4-imidazolecarboxamide. 1-(5'-Phosphoribosyl)-5-amino-4-(N-succinocarboxamide)-imidazole <=> Fumarate + 1-(5'-Phosphoribosyl)-5-amino-4-imidazolecarboxamide (R04559, EC 4.3.2.2). Catalysed by adenylosuccinate lyase: purB (PQG02_21135).
1-(5'-Phosphoribosyl)-5-amino-4-imidazolecarboxamide <=> 1-(5'-Phosphoribosyl)-5-formamido-4-imidazolecarboxamide. 10-Formyltetrahydrofolate + 1-(5'-Phosphoribosyl)-5-amino-4-imidazolecarboxamide <=> Tetrahydrofolate + 1-(5'-Phosphoribosyl)-5-formamido-4-imidazolecarboxamide (R04560, EC 2.1.2.3). Catalysed by phosphoribosylaminoimidazolecarboxamide formyltransferase / IMP cyclohydrolase: purH.
Chlorophyllide <=> Protochlorophyllide. Chlorophyllide + Oxidized ferredoxin + 2 ADP + 2 Orthophosphate <=> Protochlorophyllide + Reduced ferredoxin + 2 ATP + 2 H2O (R06282, EC 1.3.7.7). Catalysed by light-independent protochlorophyllide reductase subunit L: bchL (PQG02_10595); light-independent protochlorophyllide reductase subunit B: bchB (PQG02_16635).
Chlorophyllide <=> Chlorophyll a. Chlorophyllide + Phytyl diphosphate <=> Chlorophyll a + Diphosphate (R06284, EC 2.5.1.62). Catalysed by chlorophyll/bacteriochlorophyll a synthase: chlG (PQG02_14910).
Chlorophyllide b <=> Chlorophyll b. Chlorophyllide b + Phytyl diphosphate <=> Chlorophyll b + Diphosphate (R09067, EC 2.5.1.62). Catalysed by chlorophyll/bacteriochlorophyll a synthase: chlG.
Bacteriochlorophyllide a <=> Geranylgeranyl bacteriochlorophyllide a. Geranylgeranyl diphosphate + Bacteriochlorophyllide a <=> Geranylgeranyl bacteriochlorophyllide a + Diphosphate (R11514, EC 2.5.1.133). Catalysed by chlorophyll/bacteriochlorophyll a synthase: chlG.
Diplopterol <=> Squalene. Squalene + H2O <=> Diplopterol (R07323, EC 4.2.1.129). Catalysed by squalene-hopene/tetraprenyl-beta-curcumene cyclase: shc (PQG02_07370).
Bacteriochlorophyll a <=> Geranylgeranyl bacteriochlorophyllide a. Bacteriochlorophyll a + 3 NADP+ <=> Geranylgeranyl bacteriochlorophyllide a + 3 NADPH + 3 H+ (R11226, EC 1.3.1.111). Catalysed by geranylgeranyl diphosphate/geranylgeranyl-bacteriochlorophyllide a reductase: chlP.
D-Fructose <=> D-Fructose 6-phosphate. ATP + D-Fructose <=> ADP + D-Fructose 6-phosphate (R00760, EC 2.7.1.4). Catalysed by fructokinase: PQG02_01070.
UDP-glucose <=> Sucrose 6'-phosphate. UDP-glucose + D-Fructose 6-phosphate <=> UDP + Sucrose 6'-phosphate (R00766, EC 2.4.1.14). Catalysed by sucrose-phosphate synthase: PQG02_35945.
Sucrose <=> D-Fructose. Sucrose + H2O <=> D-Fructose + D-Glucose (R00801, EC 3.2.1.20). Catalysed by alpha-glucosidase: PQG02_15380.
Enzyme N6-(dihydrolipoyl)lysine + NAD+ <=> Enzyme N6-(lipoyl)lysine + NADH + H+ (R07618, EC 1.8.1.4). Catalysed by dihydrolipoyl dehydrogenase: lpdA.

Other genes on the map
plsX (PQG02_01770): phosphate acyltransferase [K03621; EC 2.3.1.274]

Modules complete in this genome
Lysine biosynthesis, DAP aminotransferase pathway, aspartate => lysine (M00527)
Cysteine biosynthesis, serine => cysteine (M00021)
Tryptophan biosynthesis, chorismate => tryptophan (M00023)
Heme biosynthesis, plants and bacteria, glutamate => heme (M00121)
C5 isoprenoid biosynthesis, non-mevalonate pathway (M00096)
Trehalose biosynthesis, D-glucose-1P => trehalose (M00565)
Leucine biosynthesis, 2-oxoisovalerate => 2-oxoisocaproate (M00432)
dTDP-L-Rha biosynthesis, Glc-1P => dTDP-L-Rha (M00793)
Phylloquinone biosynthesis, chorismate (+ phytyl-PP) => phylloquinol (M00932)
Ornithine-ammonia cycle (M00978)
